A KEGG organism pathway
Organism: Adhaeretor mobilis (Prokaryotes > Bacteria > Planctomycetota > Adhaeretor)
Projected from a reference pathway through KEGG orthologs, so not all of it need apply to this organism.

Reaction sequence 1:
Step 1: Pyruvate => (S)-2-Acetolactate. (S)-2-Acetolactate + CO2 <=> 2 Pyruvate (R00226, EC 2.2.1.6). Catalysed by acetolactate synthase I/II/III large subunit: ilvB1 (HG15A2_07200), budB (HG15A2_49640); acetolactate synthase I/III small subunit: ilvH (HG15A2_00310).
Step 2: (S)-2-Acetolactate <=> 3-Hydroxy-3-methyl-2-oxobutanoic acid (R05071, EC 1.1.1.86). Catalysed by ketol-acid reductoisomerase: ilvC (HG15A2_00300).
Step 3: 3-Hydroxy-3-methyl-2-oxobutanoic acid => (R)-2,3-Dihydroxy-3-methylbutanoate. (R)-2,3-Dihydroxy-3-methylbutanoate + NADP+ <=> 3-Hydroxy-3-methyl-2-oxobutanoic acid + NADPH + H+ (R04440, EC 1.1.1.86). Catalysed by ketol-acid reductoisomerase: ilvC.
* Alternative to steps 2-3: (S)-2-Acetolactate => (R)-2,3-Dihydroxy-3-methylbutanoate. (R)-2,3-Dihydroxy-3-methylbutanoate + NADP+ <=> (S)-2-Acetolactate + NADPH + H+ (R04439, EC 1.1.1.86). Catalysed by ketol-acid reductoisomerase: ilvC.
Step 4: (R)-2,3-Dihydroxy-3-methylbutanoate => 3-Methyl-2-oxobutanoic acid. (R)-2,3-Dihydroxy-3-methylbutanoate <=> 3-Methyl-2-oxobutanoic acid + H2O (R04441, EC 4.2.1.9). Catalysed by dihydroxy-acid dehydratase: ilvD (HG15A2_40170).
Step 5: 3-Methyl-2-oxobutanoic acid <=> L-Valine. L-Valine + 2-Oxoglutarate <=> 3-Methyl-2-oxobutanoic acid + L-Glutamate (R01214, EC 2.6.1.42). Catalysed by branched-chain amino acid aminotransferase: ilvE_1 (HG15A2_13760), ilvE_2 (HG15A2_13870).
Step 6: New starting compound: 2-Oxobutanoate => (S)-2-Aceto-2-hydroxybutanoate. Pyruvate + 2-Oxobutanoate <=> (S)-2-Aceto-2-hydroxybutanoate + CO2 (R08648, EC 2.2.1.6). Catalysed by acetolactate synthase I/II/III large subunit: ilvB1, budB; acetolactate synthase I/III small subunit: ilvH.
Step 7: (S)-2-Aceto-2-hydroxybutanoate <=> (R)-3-Hydroxy-3-methyl-2-oxopentanoate (R05069, EC 1.1.1.86). Catalysed by ketol-acid reductoisomerase: ilvC.
Step 8: (R)-3-Hydroxy-3-methyl-2-oxopentanoate => (R)-2,3-Dihydroxy-3-methylpentanoate. (R)-2,3-Dihydroxy-3-methylpentanoate + NADP+ <=> (R)-3-Hydroxy-3-methyl-2-oxopentanoate + NADPH + H+ (R05068, EC 1.1.1.86). Catalysed by ketol-acid reductoisomerase: ilvC.
Step 9: (R)-2,3-Dihydroxy-3-methylpentanoate => (S)-3-Methyl-2-oxopentanoic acid. (R)-2,3-Dihydroxy-3-methylpentanoate <=> (S)-3-Methyl-2-oxopentanoic acid + H2O (R05070, EC 4.2.1.9). Catalysed by dihydroxy-acid dehydratase: ilvD.
Step 10: (S)-3-Methyl-2-oxopentanoic acid <=> L-Isoleucine. L-Isoleucine + 2-Oxoglutarate <=> (S)-3-Methyl-2-oxopentanoic acid + L-Glutamate (R02199, EC 2.6.1.42). Catalysed by branched-chain amino acid aminotransferase: ilvE_1, ilvE_2.

Reaction sequence 2:
Step 1: Oxaloacetate + Acetyl-CoA => Citrate. Citrate + CoA <=> Acetyl-CoA + H2O + Oxaloacetate (R00351, EC 2.3.3.1, 2.3.3.5). Catalysed by citrate synthase: gltA_1 (HG15A2_05040), gltA2 (HG15A2_07610).
Step 2: Citrate => Isocitrate. Citrate <=> cis-Aconitate + H2O (R01325, EC 4.2.1.3). Catalysed by aconitate hydratase: acn (HG15A2_36210). Then: Isocitrate <=> cis-Aconitate + H2O (R01900, EC 4.2.1.3). Catalysed by aconitate hydratase: acn. Alternatively: Citrate <=> Isocitrate (R01324, EC 4.2.1.3). Catalysed by aconitate hydratase: acn.
Step 3: Isocitrate => 2-Oxoglutarate. Isocitrate + NADP+ <=> Oxalosuccinate + NADPH + H+ (R01899, EC 1.1.1.42). Catalysed by isocitrate dehydrogenase: icd_1 (HG15A2_17090). Then: Oxalosuccinate <=> 2-Oxoglutarate + CO2 (R00268, EC 1.1.1.42). Catalysed by isocitrate dehydrogenase: icd_1. Alternatively: Isocitrate + NADP+ <=> 2-Oxoglutarate + CO2 + NADPH + H+ (R00267, EC 1.1.1.42). Catalysed by isocitrate dehydrogenase: icd_1. Alternatively: Isocitrate + NAD+ <=> 2-Oxoglutarate + CO2 + NADH + H+ (R00709, EC 1.1.1.41). Catalysed by isocitrate dehydrogenase (NAD+): icd_2 (HG15A2_30540).

Reaction sequence 3:
Step 1: L-Glutamate => N-Acetyl-L-glutamate. Acetyl-CoA + L-Glutamate <=> CoA + N-Acetyl-L-glutamate (R00259, EC 2.3.1.1). Catalysed by glutamate N-acetyltransferase / amino-acid N-acetyltransferase: argJ (HG15A2_21920).
Step 2: N-Acetyl-L-glutamate => N-Acetyl-L-glutamate 5-phosphate. ATP + N-Acetyl-L-glutamate <=> ADP + N-Acetyl-L-glutamate 5-phosphate (R02649, EC 2.7.2.8). Catalysed by acetylglutamate kinase: argB (HG15A2_12470).
Step 3: N-Acetyl-L-glutamate 5-phosphate => N-Acetyl-L-glutamate 5-semialdehyde. N-Acetyl-L-glutamate 5-semialdehyde + Orthophosphate + NADP+ <=> N-Acetyl-L-glutamate 5-phosphate + NADPH + H+ (R03443, EC 1.2.1.38). Catalysed by N-acetyl-gamma-glutamyl-phosphate reductase: argC (HG15A2_21910).
Step 4: N-Acetyl-L-glutamate 5-semialdehyde => N-Acetylornithine. N-Acetylornithine + 2-Oxoglutarate <=> N-Acetyl-L-glutamate 5-semialdehyde + L-Glutamate (R02283, EC 2.6.1.11). Catalysed by acetylornithine/N-succinyldiaminopimelate aminotransferase: argD (HG15A2_12460).
Step 5: N-Acetylornithine => L-Ornithine. N-Acetylornithine + L-Glutamate <=> L-Ornithine + N-Acetyl-L-glutamate (R02282, EC 2.3.1.35). Catalysed by glutamate N-acetyltransferase / amino-acid N-acetyltransferase: argJ.

Reaction sequence 4:
Step 1: 3-Methyl-2-oxobutanoic acid + Acetyl-CoA => alpha-Isopropylmalate. alpha-Isopropylmalate + CoA <=> Acetyl-CoA + 3-Methyl-2-oxobutanoic acid + H2O (R01213, EC 2.3.3.13). Catalysed by 2-isopropylmalate synthase: leuA_1 (HG15A2_10780), leuA_2 (HG15A2_14110).
Step 2: alpha-Isopropylmalate => (2R,3S)-3-Isopropylmalate. alpha-Isopropylmalate <=> 2-Isopropylmaleate + H2O (R03968, EC 4.2.1.33). Catalysed by 3-isopropylmalate/(R)-2-methylmalate dehydratase large subunit: leuC (HG15A2_31190); 3-isopropylmalate/(R)-2-methylmalate dehydratase small subunit: leuD1 (HG15A2_31180). Then: (2R,3S)-3-Isopropylmalate <=> 2-Isopropylmaleate + H2O (R04001, EC 4.2.1.33). Catalysed by 3-isopropylmalate/(R)-2-methylmalate dehydratase large subunit: leuC; 3-isopropylmalate/(R)-2-methylmalate dehydratase small subunit: leuD1.
Step 3: (2R,3S)-3-Isopropylmalate => 4-Methyl-2-oxopentanoate. (2R,3S)-3-Isopropylmalate + NAD+ <=> (2S)-2-Isopropyl-3-oxosuccinate + NADH + H+ (R04426, EC 1.1.1.85). Catalysed by 3-isopropylmalate dehydrogenase: leuB (HG15A2_07960). Then: 4-Methyl-2-oxopentanoate + CO2 <=> (2S)-2-Isopropyl-3-oxosuccinate (R01652). Non-enzymatic.

Reaction sequence 5 (genes listed for only part of it):
Step 1: Pyruvate => (R)-2-Methylmalate. Reaction R07399. No gene is listed for this step.
Step 2: (R)-2-Methylmalate => 2-Methylmaleate. (R)-2-Methylmalate <=> 2-Methylmaleate + H2O (R03896, EC 4.2.1.35). Catalysed by 3-isopropylmalate/(R)-2-methylmalate dehydratase large subunit: leuC; 3-isopropylmalate/(R)-2-methylmalate dehydratase small subunit: leuD1.
Step 3: 2-Methylmaleate => D-erythro-3-Methylmalate. 2-Methylmaleate + H2O <=> D-erythro-3-Methylmalate (R03898, EC 4.2.1.35). Catalysed by 3-isopropylmalate/(R)-2-methylmalate dehydratase large subunit: leuC; 3-isopropylmalate/(R)-2-methylmalate dehydratase small subunit: leuD1.
Step 4: D-erythro-3-Methylmalate => 2-Oxobutanoate. 2-Oxobutanoate + CO2 + NADH + H+ <=> D-erythro-3-Methylmalate + NAD+ (R00994, EC 1.1.1.85). Catalysed by 3-isopropylmalate dehydrogenase: leuB.

Further reactions:
* L-Aspartate => 4-Phospho-L-aspartate. ATP + L-Aspartate <=> ADP + 4-Phospho-L-aspartate (R00480, EC 2.7.2.4). Catalysed by aspartate kinase: lysC (HG15A2_10710).
* 4-Phospho-L-aspartate => L-Aspartate 4-semialdehyde. L-Aspartate 4-semialdehyde + Orthophosphate + NADP+ <=> 4-Phospho-L-aspartate + NADPH + H+ (R02291, EC 1.2.1.11). Catalysed by aspartate-semialdehyde dehydrogenase: asd (HG15A2_38900).
* 2-Oxoglutarate => Succinyl-CoA. 2 Reduced ferredoxin + Succinyl-CoA + CO2 + 2 H+ <=> 2 Oxidized ferredoxin + 2-Oxoglutarate + CoA (R01197, EC 1.2.7.11, 1.2.7.3). Catalysed by 2-oxoglutarate/2-oxoacid ferredoxin oxidoreductase subunit alpha: korA (HG15A2_05940); 2-oxoglutarate/2-oxoacid ferredoxin oxidoreductase subunit beta: korB (HG15A2_05930).
* 2-Oxoglutarate => Succinyl-CoA. 2-Oxoglutarate + CoA + NAD+ <=> Succinyl-CoA + CO2 + NADH + H+ (R08549, EC 1.2.1.105). Catalysed by dihydrolipoyl dehydrogenase: lpdA (HG15A2_47320).
* 2-Oxoadipate => Glutaryl-CoA. 2-Oxoadipate + CoA + NAD+ <=> Glutaryl-CoA + CO2 + NADH + H+ (R01933, EC 1.2.1.-). Catalysed by dihydrolipoyl dehydrogenase: lpdA.
* Pyruvate => Acetyl-CoA. Pyruvate + CoA + NAD+ <=> Acetyl-CoA + CO2 + NADH + H+ (R00209, EC 1.2.1.104). Catalysed by pyruvate dehydrogenase E1 component: aceE (HG15A2_47340); dihydrolipoyl dehydrogenase: lpdA; pyruvate dehydrogenase E2 component (dihydrolipoyllysine-residue acetyltransferase): pdhC (HG15A2_47360).
* Pyruvate => Acetyl-CoA. 2 Reduced ferredoxin + Acetyl-CoA + CO2 + 2 H+ <=> 2 Oxidized ferredoxin + Pyruvate + CoA (R01196, EC 1.2.7.11). Catalysed by 2-oxoglutarate/2-oxoacid ferredoxin oxidoreductase subunit alpha: korA; 2-oxoglutarate/2-oxoacid ferredoxin oxidoreductase subunit beta: korB.
* 3-Methyl-2-oxobutanoic acid => 2-Methylpropanoyl-CoA. 3-Methyl-2-oxobutanoic acid + CoA + NAD+ <=> 2-Methylpropanoyl-CoA + CO2 + NADH + H+ (R01210, EC 1.2.1.25). Catalysed by dihydrolipoyl dehydrogenase: lpdA.
* 2-Oxobutanoate <=> (S)-2-Aminobutanoate. (S)-2-Aminobutanoate + 2-Oxoglutarate <=> 2-Oxobutanoate + L-Glutamate (R10991, EC 2.6.1.42). Catalysed by branched-chain amino acid aminotransferase: ilvE_1, ilvE_2.
* 2-Oxobutanoate <=> (S)-2-Aminobutanoate. L-Alanine + 2-Oxobutanoate <=> Pyruvate + (S)-2-Aminobutanoate (R10992, EC 2.6.1.44). Catalysed by alanine-glyoxylate transaminase / (R)-3-amino-2-methylpropionate-pyruvate transaminase: dgdA (HG15A2_42190).
* (S)-3-Methyl-2-oxopentanoic acid => (S)-2-Methylbutanoyl-CoA. (S)-3-Methyl-2-oxopentanoic acid + CoA + NAD+ <=> (S)-2-Methylbutanoyl-CoA + CO2 + NADH + H+ (R03171, EC 1.2.1.25). Catalysed by dihydrolipoyl dehydrogenase: lpdA.
* alpha-Isopropylmalate => (2R,3S)-3-Isopropylmalate. (2R,3S)-3-Isopropylmalate <=> alpha-Isopropylmalate (R10170, EC 4.2.1.33). Catalysed by 3-isopropylmalate/(R)-2-methylmalate dehydratase large subunit: leuC; 3-isopropylmalate/(R)-2-methylmalate dehydratase small subunit: leuD1.
* (2R,3S)-3-Isopropylmalate => 4-Methyl-2-oxopentanoate. (2R,3S)-3-Isopropylmalate + NAD+ <=> 4-Methyl-2-oxopentanoate + CO2 + NADH + H+ (R10052, EC 1.1.1.85). Catalysed by 3-isopropylmalate dehydrogenase: leuB.
* 4-Methyl-2-oxopentanoate <=> L-Leucine. L-Leucine + 2-Oxoglutarate <=> 4-Methyl-2-oxopentanoate + L-Glutamate (R01090, EC 2.6.1.42). Catalysed by branched-chain amino acid aminotransferase: ilvE_1, ilvE_2.
* 4-Methyl-2-oxopentanoate => 3-Methylbutanoyl-CoA. 4-Methyl-2-oxopentanoate + CoA + NAD+ <=> 3-Methylbutanoyl-CoA + CO2 + NADH + H+ (R01651, EC 1.2.1.25). Catalysed by dihydrolipoyl dehydrogenase: lpdA.
* L-Alanine <=> Pyruvate. L-Alanine + Glyoxylate <=> Pyruvate + Glycine (R00369, EC 2.6.1.44). Catalysed by alanine-glyoxylate transaminase / (R)-3-amino-2-methylpropionate-pyruvate transaminase: dgdA.
* 2-(2'-Methylthio)ethylmalic acid <=> 3-(2'-Methylthio)ethylmalic acid (R08620, EC 4.2.1.170). Catalysed by 3-isopropylmalate/(R)-2-methylmalate dehydratase large subunit: leuC.
* Links 2-Oxo-5-methylthiopentanoic acid and Homomethionine. 2-Oxo-5-methylthiopentanoic acid + L-Amino acid <=> Homomethionine + 2-Oxo acid (R08622, EC 2.6.1.-). Catalysed by branched-chain amino acid aminotransferase: ilvE_1, ilvE_2.
* 2-(3'-Methylthio)propylmalic acid <=> 3-(3'-Methylthio)propylmalic acid (R08624, EC 4.2.1.170). Catalysed by 3-isopropylmalate/(R)-2-methylmalate dehydratase large subunit: leuC.
* Links 2-Oxo-6-methylthiohexanoic acid and Dihomomethionine. 2-Oxo-6-methylthiohexanoic acid + L-Amino acid <=> Dihomomethionine + 2-Oxo acid (R08626, EC 2.6.1.-). Catalysed by branched-chain amino acid aminotransferase: ilvE_1, ilvE_2.
* 2-(4'-Methylthio)butylmalic acid <=> 3-(4'-Methylthio)butylmalic acid (R08628, EC 4.2.1.170). Catalysed by 3-isopropylmalate/(R)-2-methylmalate dehydratase large subunit: leuC.
* 2-(5'-Methylthio)pentylmalic acid <=> 3-(5'-Methylthio)pentylmalic acid (R08634, EC 4.2.1.170). Catalysed by 3-isopropylmalate/(R)-2-methylmalate dehydratase large subunit: leuC.
* 2-(6'-Methylthio)hexylmalic acid <=> 3-(6'-Methylthio)hexylmalic acid (R08641, EC 4.2.1.170). Catalysed by 3-isopropylmalate/(R)-2-methylmalate dehydratase large subunit: leuC.
* 2-(7'-Methylthio)heptylmalic acid <=> 3-(7'-Methylthio)heptylmalic acid (R08645, EC 4.2.1.170). Catalysed by 3-isopropylmalate/(R)-2-methylmalate dehydratase large subunit: leuC.

This pathway is 2-Oxocarboxylic acid metabolism - Adhaeretor mobilis.
KEGG pathway amob01210
Class: Pathway map

2-Oxocarboxylic acids, also called 2-oxo acids and alpha-keto acids, are the most elementary set of metabolites that includes pyruvate (2-oxopropanoate), 2-oxobutanoate, oxaloacetate (2-oxosuccinate) and 2-oxoglutarate. This diagram illustrates the architecture of chain extension and modification reaction modules for 2-oxocarboxylic acids. The chain extension module RM001 is a tricarboxylic pathway where acetyl-CoA derived carbon is used to extend the chain length by one. The chain modification modules RM002 (including RM032) and RM033, together with a reductive amination step (RC00006 or RC00036), generate basic and branched-chain amino acids, respectively. The modification module RM030 is used in the biosynthesis of glucosinolates, a class of plant secondary metabolites, for conversion to oxime followed by addition of thio-glucose moiety. Furthermore, the chain extension from 2-oxoadipate to 2-oxosuberate is followed by coenzyme B biosynthesis in methonogenic archaea.

Modules complete in this genome:
* Valine/isoleucine biosynthesis, pyruvate => valine / 2-oxobutanoate => isoleucine (M00019)
* Ornithine biosynthesis, glutamate => ornithine (M00028)
* Citrate cycle, first carbon oxidation, oxaloacetate => 2-oxoglutarate (M00010)
* Citrate cycle, second carbon oxidation, 2-oxoglutarate => oxaloacetate (M00011)
* Leucine biosynthesis, 2-oxoisovalerate => 2-oxoisocaproate (M00432)
* Pyruvate oxidation, pyruvate => acetyl-CoA (M00307)

Related pathways:
* Citrate cycle (TCA cycle); Arginine biosynthesis; Alanine, aspartate and glutamate metabolism; Glycine, serine and threonine metabolism; Cysteine and methionine metabolism; Valine, leucine and isoleucine biosynthesis; Lysine biosynthesis; Lysine degradation; Pyruvate metabolism; Propanoate metabolism; Methane metabolism
